# Base excision repair - Mycobacterium canettii CIPT 140070010
KEGG pathway mcx03410
Organism: Mycobacterium canettii CIPT 140070010 (Prokaryotes > Bacteria > Actinomycetota > Mycobacterium)
The steps and any description are KEGG's general ones. This genome's genes are matched to them by orthology.
Class: Genetic Information Processing > Replication and repair

[Genes]
nth (BN42_90186): Putative endonuclease III Nth (DNA-(apurinic or apyrimidinic site) lyase) (AP lyase) (AP endonuclease class I) (Endodeoxyribonuclease (Apurinic or Apyrimidinic)) (Deoxyribonuclease (Apurinic or Apyrimidinic)) [K10773; EC 3.2.2.-, 4.2.99.18]
ung (BN42_40979): Putative uracil-DNA glycosylase Ung (UDG) [K03648; EC 3.2.2.27]
mutY (BN42_90088): Putative adenine glycosylase MutY [K03575; EC 3.2.2.31]
mpg (BN42_21615): Putative 3-methyladenine DNA glycosylase Mpg [K03652; EC 3.2.2.21]
fpg (BN42_40922): Putative formamidopyrimidine-DNA glycosylase Fpg (FAPY-DNA glycosylase) [K10563; EC 3.2.2.23, 4.2.99.18]
BN42_20757: Putative formamidopyrimidine-DNA glycosylase [K10563; EC 3.2.2.23, 4.2.99.18]
nei (BN42_41355): Putative endonuclease VIII Nei [K05522; EC 3.2.2.-, 4.2.99.18]
BN42_40412: Putative DNA glycosylase [K05522; EC 3.2.2.-, 4.2.99.18]
alkA (BN42_21221): Putative ada regulatory protein alkA (Regulatory protein of adaptative response) (Methylated-DNA--protein-cysteine methyltransferase) (O-6-methylguanine-DNA alkyltransferase) (O-6-methylguanine-DNA methyltransferase) (3-methyladenine DNA glycosylase II) [K13529; EC 3.2.2.21]
tagA (BN42_21075): Putative DNA-3-methyladenine glycosylase 1 (TAG I) (3-methyladenine-DNA glycosylase I, constitutive) (DNA-3-methyladenine glycosidase I) [K01246; EC 3.2.2.20]
BN42_21133: Conserved protein of unknown function [K21929; EC 3.2.2.27]
BN42_20148: Exodeoxyribonuclease III protein XthA (Exonuclease III) [K01142; EC 3.1.11.2]
end (BN42_20421): Putative endonuclease IV End (endodeoxyribonuclease IV) (apurinase) [K01151; EC 3.1.21.2]
polA (BN42_21553): Putative DNA polymerase I PolA [K02335; EC 2.7.7.7]
ligA (BN42_41022): Putative DNA ligase [NAD dependent] LigA (polydeoxyribonucleotide synthase [NAD+]) [K01972; EC 6.5.1.2]
